A KEGG organism pathway
Organism: Anoxybacillus dikiliensis (Prokaryotes > Bacteria > Bacilli > Anoxybacillus)
Genes are placed on KEGG's reference pathway by orthology. The organism may not use every step.
Only part of this genome's gene assignments is listed here.

[Reactions]
* Acetaldehyde => Acetyl-CoA. Acetaldehyde + CoA + NAD+ <=> Acetyl-CoA + NADH + H+ (R00228, EC 1.2.1.10). Catalysed by acetaldehyde dehydrogenase / alcohol dehydrogenase: adhE (ACPF7I_14320).
* 1-Hydroxymethylnaphthalene => 1-Naphthaldehyde. 1-Hydroxymethylnaphthalene + NAD+ <=> 1-Naphthaldehyde + NADH + H+ (R06917, EC 1.1.1.1). Catalysed by acetaldehyde dehydrogenase / alcohol dehydrogenase: adhE.
* (2-Naphthyl)methanol => 2-Naphthaldehyde. (2-Naphthyl)methanol + NAD+ <=> 2-Naphthaldehyde + NADH + H+ (R06927, EC 1.1.1.1). Catalysed by acetaldehyde dehydrogenase / alcohol dehydrogenase: adhE.

Name of this pathway: Degradation of aromatic compounds - Anoxybacillus dikiliensis
KEGG pathway anox01220
Class: Pathway map
